Pathway: Acarbose and validamycin biosynthesis - Bifidobacterium longum subsp. longum GT15
KEGG pathway blz00525
Organism: Bifidobacterium longum subsp. longum GT15 (Prokaryotes > Bacteria > Actinomycetota > Bifidobacterium)
Projected from a reference pathway through KEGG orthologs, so not all of it need apply to this organism.
Only part of this genome's gene assignments is listed here.
Class: Metabolism > Biosynthesis of other secondary metabolites

Reactions:
* dTDP-glucose => dTDP-4-oxo-6-deoxy-D-glucose. dTDP-glucose <=> dTDP-4-oxo-6-deoxy-D-glucose + H2O (R06513, EC 4.2.1.46). Catalysed by dTDP-glucose 4,6-dehydratase: BLGT_09650.
